A KEGG organism pathway
Organism: Burkholderia mallei FMH 23344 (Prokaryotes > Bacteria > Betaproteobacteria > Burkholderia)
Derived from the reference map by orthology, which does not show that the pathway is active here.

Reactions:
3-Oxo-OPC8-CoA => OPC6-CoA. OPC6-CoA + Acetyl-CoA <=> CoA + 3-Oxo-OPC8-CoA (R07891, EC 2.3.1.16). Catalysed by acetyl-CoA acyltransferase: DM51_5.
3-Oxo-OPC6-CoA => OPC4-CoA. OPC4-CoA + Acetyl-CoA <=> CoA + 3-Oxo-OPC6-CoA (R07895, EC 2.3.1.16). Catalysed by acetyl-CoA acyltransferase: DM51_5.
3-Oxo-OPC4-CoA => (+)-7-Isojasmonic acid CoA. (+)-7-Isojasmonic acid CoA + Acetyl-CoA <=> CoA + 3-Oxo-OPC4-CoA (R07899, EC 2.3.1.16). Catalysed by acetyl-CoA acyltransferase: DM51_5.

This pathway is alpha-Linolenic acid metabolism - Burkholderia mallei FMH 23344.
KEGG pathway bmaf00592
Class: Metabolism > Lipid metabolism
